Arginine and proline metabolism in Fervidobacterium thailandensis FC2004
Subsystem of EMBL GEMs Fervidobacterium thailandensis FC2004, a genome-scale metabolic model of Fervidobacterium thailandensis FC2004. It holds 17 reactions and 11 genes.
The model file names no subsystems; reactions are grouped by the subsystem or pathway that their identifiers have in BiGG, VMH, KEGG or MetaCyc, so a group may be only a fragment of its pathway.

- N2-Acetyl-L-ornithine + 2-Oxoglutarate <-> N-Acetyl-L-glutamate 5-semialdehyde + L-Glutamate in the cytosol. Acetylornithine transaminase (EC 2.6.1.11), encoded by WP_069293112.1.
- ATP + L-Glutamate -> ADP + L-Glutamate 5-phosphate in the cytosol. Glutamate 5-kinase (EC 2.7.2.11), encoded by WP_069292819.1.
- L-Glutamate 5-phosphate + H+ + NADPH -> L-Glutamate 5-semialdehyde + NADP+ + Phosphate in the cytosol. Glutamate-5-semialdehyde dehydrogenase (EC 1.2.1.41), encoded by WP_069292820.1.
- L-Glutamate 5-semialdehyde -> 1-Pyrroline-5-carboxylate + H+ + H2O in the cytosol. L-glutamate 5-semialdehyde dehydratase (spontaneous), spontaneous (no gene).
- 1-Pyrroline-5-carboxylate + 2 H2O + NAD+ -> L-Glutamate + H+ + NADH in the cytosol. 1-pyrroline-5-carboxylate dehydrogenase (EC 1.5.1.12), encoded by WP_069292508.1.
- 1-Pyrroline-5-carboxylate + 2 H+ + NADPH -> NADP+ + L-Proline in the cytosol. Pyrroline-5-carboxylate reductase (EC 1.5.1.2), encoded by WP_069292818.1.
- 1-Pyrroline-5-carboxylate + 2 H+ + NADH -> NAD+ + L-Proline in the cytosol. Pyrroline-5-carboxylate reductase(nadh) (EC 1.5.99.8), encoded by WP_069292818.1.
- S-Adenosyl-L-methionine + H+ -> S-Adenosylmethioninamine + CO2 in the cytosol. Adenosylmethionine decarboxylase (EC 4.1.1.50), encoded by WP_069293455.1.
- S-Adenosylmethioninamine + Putrescine -> 5-Methylthioadenosine + H+ + Spermidine in the cytosol. Spermidine synthase (EC 2.5.1.16), encoded by WP_069293456.1.
- 5-Methylthioadenosine + H2O -> 5-Methylthio-D-ribose + Adenine in the cytosol. Methylthioadenosine nucleosidase (EC 3.2.2.9), encoded by WP_069292845.1.
- 5-Methylthio-D-ribose + ATP -> ADP + H+ + 5-Methylthio-5-deoxy-D-ribose 1-phosphate in the cytosol. 5-methylthioribose kinase (EC 2.7.1.100), no gene assigned.
- 5-Methylthio-5-deoxy-D-ribose 1-phosphate <-> 5-Methylthio-5-deoxy-D-ribulose 1-phosphate in the cytosol. 5-methylthioribose-1-phosphate isomerase (EC 5.3.1.23), encoded by WP_069292172.1.
- 5-Methylthio-5-deoxy-D-ribulose 1-phosphate -> H2O + 2,3-diketo-5-methylthio-1-phosphopentane in the cytosol. 5-Methylthio-5-deoxy-D-ribulose 1-phosphate dehydratase (EC 4.2.1.109), no gene assigned.
- H2O + O2 + 2,3-diketo-5-methylthio-1-phosphopentane -> Formate + 2 H+ + Phosphate + 2-keto-4-methylthiobutyrate in the cytosol. 2,3-diketo-5-methylthio-1-phosphopentane degradation reaction, no gene assigned.
- Carbamoyl phosphate + Ornithine <-> L-Citrulline + H+ + Phosphate in the cytosol. Ornithine carbamoyltransferase (EC 2.1.3.3), encoded by WP_069292586.1.
- H+ + Ornithine -> CO2 + Putrescine in the cytosol. Ornithine Decarboxylase (EC 4.1.1.17), encoded by WP_069292697.1.
- 2-Oxoglutarate + Ornithine -> L-Glutamate + L-Glutamate 5-semialdehyde in the cytosol. Ornithine transaminase (EC 2.6.1.13), encoded by WP_069293112.1.